A KEGG organism pathway
Organism: Enterococcus faecalis V583 (Prokaryotes > Bacteria > Bacilli > Enterococcus)
Genes are placed on KEGG's reference pathway by orthology. The organism may not use every step.

Reactions
- 3,4-Dihydroxyphenylethyleneglycol <=> 3,4-Dihydroxymandelaldehyde. 3,4-Dihydroxyphenylethyleneglycol + NAD+ <=> 3,4-Dihydroxymandelaldehyde + NADH + H+ (R04880, EC 1.1.1.1). Catalysed by acetaldehyde dehydrogenase / alcohol dehydrogenase: adhE (EF0900); alcohol dehydrogenase, propanol-preferring: EF1826.

Other genes on the map
- EF0634: decarboxylase, putative [K22330; EC 4.1.1.25]

Name of this pathway: Tyrosine metabolism - Enterococcus faecalis V583
KEGG pathway efa00350
Class: Metabolism > Amino acid metabolism
